One subsystem of 35814.53 (emmamglass/ProbioticsAndWomensHealth), a genome-scale metabolic model of Bordetella holmesii: 4 reactions and 6 genes.
The model file names no subsystems; reactions are grouped by the subsystem or pathway that their identifiers have in BiGG, VMH, KEGG or MetaCyc, so a group may be only a fragment of its pathway.
Gene identifiers with a prefix, such as bhm:D558_2888, appear to be sequence matches in KEGG and can belong to other species.

- L-Alanine <-> D-Alanine in the cytosol. ALAR (EC 5.1.1.1), encoded by bhm:D558_2888.
- 2 D-Alanine + ATP -> Ala-Ala + ADP + Phosphate + H+ in the cytosol. ALAALAr (EC 6.3.2.4), encoded by mema:MMAB1_2286 or bho:D560_2175.
- (Ribitol phosphate)n + ATP + D-Alanine <-> O-D-Alanyl-poly(ribitol phosphate) + PPi + AMP + H+ in the cytosol. D-Alanine:poly(ribitol phosphate) ligase (AMP-forming) (EC 6.1.1.13), encoded by bhm:D558_1976 or bho:D560_1986.
- 2-Oxoglutarate + D-Alanine <-> D-Glutamate + Pyruvate in the cytosol. D-Alanine Aminotransferase (EC 2.6.1.21), encoded by bhm:D558_1275.

Genes: mema:MMAB1_2286, bho:D560_2175, bhm:D558_1976, bho:D560_1986, bhm:D558_1275, bhm:D558_2888

Subsystem: D-Alanine metabolism